Pathway: Selenocompound metabolism - Brucella anthropi ATCC 49188
KEGG pathway oan00450
Organism: Brucella anthropi ATCC 49188 (Prokaryotes > Bacteria > Alphaproteobacteria > Brucella)
The steps and any description are KEGG's general ones. This genome's genes are matched to them by orthology.
Class: Metabolism > Metabolism of other amino acids

## Reactions
L-Selenocysteine => L-Alanine + Hydrogen selenide. L-Selenocysteine + Reduced acceptor <=> Hydrogen selenide + L-Alanine + Acceptor (R03599, EC 4.4.1.16). Catalysed by cysteine desulfurase / selenocysteine lyase: Oant_2252.
Hydrogen selenide => Selenophosphoric acid. ATP + Hydrogen selenide + H2O <=> AMP + Selenophosphoric acid + Orthophosphate (R03595, EC 2.7.9.3). Catalysed by selenide, water dikinase: Oant_2860.
L-Seryl-tRNA(Sec) + Selenophosphoric acid => L-Selenocysteinyl-tRNA(Sec). L-Seryl-tRNA(Sec) + Selenophosphoric acid <=> L-Selenocysteinyl-tRNA(Sec) + Orthophosphate (R08219, EC 2.9.1.1). Catalysed by L-seryl-tRNA(Ser) seleniumtransferase: Oant_2867.
Selenate => Adenylyl selenate. ATP + Selenate <=> Diphosphate + Adenylyl selenate (R04929, EC 2.7.7.4). Catalysed by bifunctional enzyme CysN/CysC: Oant_0201; sulfate adenylyltransferase subunit 2: Oant_0200.
Se-Methyl-L-selenocysteine => Methaneselenol. Se-Methyl-L-selenocysteine + H2O <=> Pyruvate + Ammonia + Methaneselenol (R09366, EC 4.4.1.1). Catalysed by cystathionine gamma-lyase: Oant_4374.
L-Selenocystathionine => Selenohomocysteine. L-Selenocystathionine + H2O <=> Selenohomocysteine + Ammonia + Pyruvate (R04941, EC 4.4.1.13). Catalysed by cysteine-S-conjugate beta-lyase: Oant_2559.
Selenohomocysteine => L-Selenomethionine. Selenohomocysteine + 5-Methyltetrahydropteroyltri-L-glutamate <=> L-Selenomethionine + Tetrahydropteroyltri-L-glutamate (R09365, EC 2.1.1.13). Catalysed by 5-methyltetrahydrofolate--homocysteine methyltransferase: Oant_0197.
L-Selenomethionine => Methaneselenol. L-Selenomethionine + H2O <=> Methaneselenol + Ammonia + 2-Oxobutanoate (R04770, EC 4.4.1.1, 4.4.1.11). Catalysed by cystathionine gamma-lyase: Oant_4374; methionine-gamma-lyase: Oant_1017.
L-Selenomethionine => Selenomethionyl-tRNA(Met). ATP + L-Selenomethionine + tRNA(Met) <=> AMP + Diphosphate + Selenomethionyl-tRNA(Met) (R04773, EC 6.1.1.10). Catalysed by methionyl-tRNA synthetase: Oant_2079.
Selenite => Hydrogen selenide. Hydrogen selenide + 3 NADP+ + 3 H2O <=> Selenite + 3 NADPH + 5 H+ (R03596, EC 1.8.1.9). Catalysed by thioredoxin reductase (NADPH): Oant_1664, Oant_2113.
Methylselenic acid => Methaneselenol. 2 NADPH + 2 H+ + Methylselenic acid <=> 2 NADP+ + 2 H2O + Methaneselenol (R09372, EC 1.8.1.9). Catalysed by thioredoxin reductase (NADPH): Oant_1664, Oant_2113.
